# Cardiolipin Biosynthesis CL(22:5(7Z,10Z,13Z,16Z,19Z)/22:6(4Z,7Z,10Z,13Z,16Z,19Z)/18:2(9Z,12Z)/18:4(6Z,9Z,12Z,15Z)) (SMP0287775)

Organism: Homo sapiens
Category: Metabolite Pathway / Metabolic

## Summary
Cardiolipin (CL) is an important component of the inner mitochondrial membrane where it constitutes about 20% of the total lipid composition. It is essential for the optimal function of numerous enzymes that are involved in mitochondrial energy metabolism (Wikipedia). Cardiolipin biosynthesis occurs mainly in the mitochondria, but there also exists an alternative synthesis route for CDP-diacylglycerol that takes place in the endoplasmic reticulum. This second route may supplement this pathway. All membrane-localized enzymes are coloured dark green in the image. First, dihydroxyacetone phosphate (or glycerone phosphate) from glycolysis is used by the cytosolic enzyme glycerol-3-phosphate dehydrogenase [NAD(+)] to synthesize sn-glycerol 3-phosphate. Second, the mitochondrial outer membrane enzyme glycerol-3-phosphate acyltransferase esterifies an acyl-group to the sn-1 position of sn-glycerol 3-phosphate to form 1-acyl-sn-glycerol 3-phosphate (lysophosphatidic acid or LPA). Third, the enzyme 1-acyl-sn-glycerol-3-phosphate acyltransferase converts LPA into phosphatidic acid (PA or 1,2-diacyl-sn-glycerol 3-phosphate) by esterifying an acyl-group to the sn-2 position of the glycerol backbone. PA is then transferred to the inner mitochondrial membrane to continue cardiolipin synthesis. Fourth, magnesium-dependent phosphatidate cytidylyltransferase catalyzes the conversion of PA into CDP-diacylglycerol. Fifth, CDP-diacylglycerol--glycerol-3-phosphate 3-phosphatidyltransferase synthesizes phosphatidylglycerophosphate (PGP). Sixth, phosphatidylglycerophosphatase and protein-tyrosine phosphatase dephosphorylates PGP to form phosphatidylglycerol (PG). Last, cardiolipin synthase catalyzes the synthesis of cardiolipin by transferring a phosphatidyl group from a second CDP-diacylglycerol to PG. It requires a divalent metal cation cofactor.

## References
PMID 16678169, PMID 21173190, PMID 22409430, PMID 18238778, PMID 24549054, PMID 7772607, PMID 14702039, PMID 17974005